L-arginine biosynthesis II (acetyl cycle) in an organism or community that the file does not name
Subsystem of GCA_000011065.1 (dienerlab/2026_strain_course), a genome-scale metabolic model of an organism or community that the file does not name. It holds 8 reactions and 8 genes.

1. hydrogen-carbonate:L-glutamine amido-ligase (ADP-forming, carbamate-phosphorylating) (rxn00414_c0), EC 6.3.5.5
   H2O + 2 ATP + L-Glutamine + H2CO3 => 2 H+ + 2 ADP + Phosphate + L-Glutamate + Carbamoylphosphate  (cytosol)
   Genes: (AE015928_1_3970 or AE015928_1_566) and AE015928_1_565

2. Acetyl-CoA:L-glutamate N-acetyltransferase (rxn00192_c0), EC 2.3.1.1
   L-Glutamate + Acetyl-CoA => H+ + CoA + N-Acetyl-L-glutamate  (cytosol)
   Genes: AE015928_1_3826

3. ATP:N-acetyl-L-glutamate 5-phosphotransferase (rxn01917_c0), EC 2.7.2.8
   ATP + N-Acetyl-L-glutamate <=> ADP + n-acetylglutamyl-phosphate  (cytosol)
   Genes: AE015928_1_3481

4. N-acetyl-L-glutamate-5-semialdehyde:NADP+ 5-oxidoreductase (phosphrylating) (rxn02465_c0), EC 1.2.1.38
   Phosphate + NADP + 2-Acetamido-5-oxopentanoate <=> H+ + NADPH + n-acetylglutamyl-phosphate  (cytosol)
   Genes: AE015928_1_3860

5. N2-Acetyl-L-ornithine:2-oxoglutarate aminotransferase (rxn01637_c0), EC 2.6.1.11
   2-Oxoglutarate + N-Acetylornithine <=> L-Glutamate + 2-Acetamido-5-oxopentanoate  (cytosol)
   Genes: AE015928_1_3859

6. L-Citrulline:L-aspartate ligase (AMP-forming) (rxn01434_c0), EC 6.3.4.5
   ATP + L-Aspartate + Citrulline => 2 H+ + AMP + PPi + L-Argininosuccinate  (cytosol)
   Genes: AE015928_1_3861

7. 2-(Nomega-L-arginino)succinate arginine-lyase (fumarate-forming) (rxn00802_c0), EC 4.3.2.1
   L-Argininosuccinate <=> Fumarate + L-Arginine  (cytosol)
   Genes: AE015928_1_3826

8. rxn07456 (rxn07456_c0), EC 6.3.5.5
   2 ATP + H2CO3 + NH3 => 2 H+ + 2 ADP + Phosphate + Carbamoylphosphate  (cytosol)
   Genes: (AE015928_1_3970 or AE015928_1_566) and AE015928_1_565